Pentose phosphate pathway in an organism or community that the file does not name
Subsystem of P2_F11 (Mvgnu/glyclact), a genome-scale metabolic model of an organism or community that the file does not name. It holds 12 reactions and 23 genes.
The model file names no subsystems; reactions are grouped by the subsystem or pathway that their identifiers have in BiGG, VMH, KEGG or MetaCyc, so a group may be only a fragment of its pathway.

1. Glucose 6-phosphate dehydrogenase (G6PDH2r), EC 1.1.1.363, 1.1.1.49
   D-Glucose 6-phosphate + NADP+ ⇌ 6-phospho-D-glucono-1,5-lactone + H+ + NADPH  (cytosol)
   Genes: PLHLHKII_00682

2. 6-phosphogluconolactonase (PGL), EC 3.1.1.31
   6-phospho-D-glucono-1,5-lactone + H2O → 6-Phospho-D-gluconate + H+  (cytosol)
   Genes: PLHLHKII_01113 or PLHLHKII_03530

3. 6-phosphogluconate dehydratase (EDD), EC 4.2.1.12
   6-Phospho-D-gluconate → 2-Dehydro-3-deoxy-D-gluconate 6-phosphate + H2O  (cytosol)
   Genes: PLHLHKII_00681

4. 2-dehydro-3-deoxy-phosphogluconate aldolase (EDA), EC 4.1.2.14, 4.1.2.55
   2-Dehydro-3-deoxy-D-gluconate 6-phosphate → Glyceraldehyde 3-phosphate + Pyruvate  (cytosol)
   Genes: PLHLHKII_00680

5. Transaldolase (TALA), EC 2.2.1.2
   Glyceraldehyde 3-phosphate + Sedoheptulose 7-phosphate ⇌ D-Erythrose 4-phosphate + D-Fructose 6-phosphate  (cytosol)
   Genes: PLHLHKII_03341

6. Sedoheptulose 1,7-bisphosphate D-glyceraldehyde-3-phosphate-lyase (FBA3), EC 4.1.2.13
   Sedoheptulose 1,7-bisphosphate ⇌ Dihydroxyacetone phosphate + D-Erythrose 4-phosphate  (cytosol)
   Genes: PLHLHKII_01871 or PLHLHKII_01872 or PLHLHKII_03846 or PLHLHKII_04325

7. Transketolase (TKT2), EC 2.2.1.1
   D-Erythrose 4-phosphate + D-Xylulose 5-phosphate ⇌ D-Fructose 6-phosphate + Glyceraldehyde 3-phosphate  (cytosol)
   Genes: PLHLHKII_00935 or PLHLHKII_00936 or PLHLHKII_03730 or PLHLHKII_03837 or (PLHLHKII_00935 and PLHLHKII_00936) or (PLHLHKII_01320 and PLHLHKII_01321)

8. Transketolase (TKT1), EC 2.2.1.1
   Alpha-D-Ribose 5-phosphate + D-Xylulose 5-phosphate ⇌ Glyceraldehyde 3-phosphate + Sedoheptulose 7-phosphate  (cytosol)
   Genes: PLHLHKII_00935 or PLHLHKII_00936 or PLHLHKII_03730 or PLHLHKII_03837 or (PLHLHKII_00935 and PLHLHKII_00936) or (PLHLHKII_01320 and PLHLHKII_01321)

9. Phosphofructokinase (s7p) (PFK_3), EC 2.7.1.11
   ATP + Sedoheptulose 7-phosphate → ADP + H+ + Sedoheptulose 1,7-bisphosphate  (cytosol)
   Genes: PLHLHKII_04167

10. Phosphogluconate dehydrogenase (GND), EC 1.1.1.351, 1.1.1.44
   6-Phospho-D-gluconate + NADP+ → CO2 + NADPH + D-Ribulose 5-phosphate  (cytosol)
   Genes: PLHLHKII_02841

11. Ribulose 5-phosphate 3-epimerase (RPE), EC 5.1.3.1
   D-Ribulose 5-phosphate ⇌ D-Xylulose 5-phosphate  (cytosol)
   Genes: PLHLHKII_02121 or PLHLHKII_04588 or PLHLHKII_04594

12. Ribose-5-phosphate isomerase (RPI), EC 5.3.1.6
   Alpha-D-Ribose 5-phosphate ⇌ D-Ribulose 5-phosphate  (cytosol)
   Genes: PLHLHKII_02695 or PLHLHKII_03857